# Triacylglycerol Degradation TG(18:0/18:3(9Z,12Z,15Z)/22:0) (SMP0012694, PW013557)

Organism: Arabidopsis thaliana
Category: Metabolite Pathway / Metabolic

## Description
In higher plants, the primary seed storage reserve is triacylglycerol rather than carbohydrates. Thus, triacylglycerol degradation is an important pathway from which plants obtain energy for growth. First, triacylglycerol lipase, an enzyme localized to the oil body (storage vacuole) membrane, catalyzes the conversion of a triglyceride into a 1,2-diglyceride. Second, the predicted enzyme diglyceride lipase (coloured orange in the image) is theorized to catalyze the conversion of a 1,2-diglyceride iinto a 2-acylglycerol. Third, a 2-acylglycerol is spontaneously converted into a 1-monoglyceride. Fourth, acylhydrolase catalyzes the conversion of a 1-monoglyceride into glycerol. Fifth, glycerol kinase catalyzes the conversion of glycerol into glycerol 3-phosphate. Sixth, glycerol-3-phosphate dehydrogenase (coloured dark green in the image), localized to the mitochondrial inner membrane, catalyzes the conversion of glycerol 3-phosphate into glycerone phosphate.

## Reactions
1. Water + TG(18:0/18:3(9Z,12Z,15Z)/22:0) => DG(18:0/18:3(9Z,12Z,15Z)/0:0) + Hydrogen Ion + Behenic acid; catalysed by triacylglycerol lipase (SDP1); EC 3.1.1.3
2. DG(18:0/18:3(9Z,12Z,15Z)/0:0) + Water => MG(0:0/18:3(9Z,12Z,15Z)/0:0) + Stearic acid + Hydrogen Ion; catalysed by diglyceride lipase (?); EC 3.1.1.34/3.1.1.79
3. MG(0:0/18:3(9Z,12Z,15Z)/0:0) => MG(18:3(9Z,12Z,15Z)/0:0/0:0); spontaneous
4. Water + MG(18:3(9Z,12Z,15Z)/0:0/0:0) => Glycerol + Alpha-Linolenic acid + Hydrogen Ion; catalysed by acylhydrolase (DSEL); EC 3.1.1.23
5. Glycerol + Adenosine triphosphate <=> Adenosine diphosphate + Hydrogen Ion + Glycerol 3-phosphate; catalysed by glycerol kinase (NHO1); EC 2.7.1.30
6. Transport: Glycerol 3-phosphate [Cytosol] => Glycerol 3-phosphate [Mitochondrial Inner Membrane]; transporter: glycerol 3-phosphate transporter (?)
7. Glycerol 3-phosphate + an electron-transfer quinone => Glycerone phosphate + electron-transfer quinol; catalysed by glycerol-3-phosphate dehydrogenase (SDP6); EC 1.1.5.3

## Linked pathways
diacylglycerol and triacylglycerol biosynthesis via TG(18:0/18:3(9Z,12Z,15Z)/22:0)

## Proteins
glycerol kinase (NHO1, Q9M8L4); acylhydrolase (DSEL, O49523); glycerol 3-phosphate transporter (?, Z0Z000); glycerol-3-phosphate dehydrogenase (SDP6, Q9SS48); diglyceride lipase (?, Z0Z000); triacylglycerol lipase (SDP1, Q9LZA6)

## Metabolites
Adenosine diphosphate; Adenosine triphosphate; Alpha-Linolenic acid; Behenic acid; DG(18:0/18:3(9Z,12Z,15Z)/0:0); Glycerol; Glycerol 3-phosphate; Glycerone phosphate; Hydrogen Ion; MG(0:0/18:3(9Z,12Z,15Z)/0:0); MG(18:3(9Z,12Z,15Z)/0:0/0:0); Stearic acid; TG(18:0/18:3(9Z,12Z,15Z)/22:0); Water; an electron-transfer quinone; electron-transfer quinol

## References
PMID 22303259, PMID 21477884, PMID 14756771, PMID 12586344, PMID 11130712, PMID 27862469, PMID 11130713